1307428.4 (emmamglass/PATHGENN), a genome-scale metabolic model of Fusobacterium nucleatum subsp. nucleatum ChDC F316: subsystems with one or two reactions
The model file names no subsystems; reactions are grouped by the subsystem or pathway that their identifiers have in BiGG, VMH, KEGG or MetaCyc, so a group may be only a fragment of its pathway.
Gene identifiers with a prefix, such as hhl:Halha_2401, appear to be sequence matches in KEGG and can belong to other species.

Kdo transfer to lipid IVA III (Chlamydia)
1. Cmp-3-Deoxy-D-Manno-Oct-2-Ulosonate:(Kdo)2-Lipid Iva 3-Deoxy-D-Manno-Oct-2-Ulosonate Transferase [(2->8) Glycosidic Bond-Forming], EC 2.4.99.14
   CMP-KDO + kdo2-lipid iva <-> Kdo3-lipid IVA + CMP + H+  (cytosol)
   Genes: hhl:Halha_2401 or hor:Hore_18890 or aar:Acear_2170 or hni:W911_10755

Steroid degradation
1. Cholesterol:Nad+ 3-Oxidoreductase, EC 1.1.1.145, 5.3.3.1
   Cholesterol + NAD <-> Cholestenone + NADH + H+  (cytosol)
   Genes: kbs:EPA93_33540
2. 3-Hydroxy-9,10-Secoandrosta-1,3,5(10)-Triene-9,17-Dione,Fmnh2:Oxygen Oxidoreductase, EC 1.14.14.12
   3-HSA + O2 + FMNH2 -> 3,4-Dihydroxy-9,10-secoandrosta-1,3,5(10)-triene-9,17-dione + H2O + FMN  (cytosol)
   Genes: scb:SCAB_14791

Caprolactam degradation
1. N-cyclohexylformamide hydro-lyase, EC 4.2.1.103
   N-Cyclohexylformamide + H+ <-> Cyclohexyl isocyanide + H2O  (cytosol)
   Genes: lpak:GDS87_02230 or mey:TM49_15320
2. epsilon-Caprolactone lactonohydrolase, EC 3.1.1.-, 3.1.1.17
   2-Oxepanone + H2O -> 6-Hydroxyhexanoate + H+  (cytosol)
   Genes: psl:Psta_4204

molybdenum cofactor biosynthesis
1. Adenylyl-Molybdopterin:Molybdate Molybdate Transferase (Amp-Forming), EC 2.10.1.1
   Molybdate + 5'-O-{[({[(5aR,8R,9aR)-2-amino-4-oxo-6-sulfanyl-7-sulfido-3,5,5a,8,9a,10-hexahydro-4H-pyrano[3,2-g]pteridin-8-yl]methoxy}phosphinato)oxy]phosphinato}adenosine + H+ <-> Mo-molybdopterin + H2O + AMP  (cytosol)
   Genes: aai:AARI_04680 or lxl:KDY119_02433 or iva:Isova_2221

Tyrosine metabolism
1. L-Tyrosine Phenol-Lyase (Deaminating; Pyruvate-Forming), EC 4.1.99.2
   L-Tyrosine + H2O -> Phenol + NH3 + Pyruvate  (cytosol)
   Genes: fnu:FN1988
2. Gentisate:oxygen 1,2-oxidoreductase (decyclizing), EC 1.13.11.4
   Gentisate + O2 -> Maleylpyruvate + H+  (cytosol)
   Genes: psin:CAK95_15960

Limonene and pinene degradation
1. Perillyl-alcohol:NAD+ oxidoreductase, EC 1.1.1.144
   Perillyl alcohol + NAD <-> Perillaldehyde + NADH + H+  (cytosol)
   Genes: ag:AAC25032
2. Aldehyde:NAD+ oxidoreductase, EC 1.2.1.3
   Perillaldehyde + H2O + NAD <-> Perillic acid + NADH + 2 H+  (cytosol)
   Genes: fhw:RN87_05310

Aminoacyl-tRNA biosynthesis
1. Glu-Trna(Gln):L-Glutamine Amido-Ligase(Adp-Forming), EC 6.3.5.7
   Glu-tRNA(Gln) + H2O + ATP + L-Glutamine <-> Gln-tRNA(Gln) + ADP + Phosphate + L-Glutamate + H+  (cytosol)
   Genes: fnu:FN0754 or fnu:FN0753 or fnu:FN0755
2. Asp-tRNA(Asn):L-glutamine amido-ligase (ADP-forming), EC 6.3.5.6
   Asn-tRNA(Asn) + ADP + Phosphate + L-Glutamate + 2 H+ <-> Asp-tRNA(Asn) + H2O + ATP + L-Glutamine  (cytosol)
   Genes: fnu:FN0754 or fnu:FN0753 or fnu:FN0755

Valine, leucine and isoleucine biosynthesis
1. Valine--Pyruvate Aminotransferase, EC 2.6.1.66
   L-Valine + Pyruvate <-> 3-Methyl-2-oxobutanoate + L-Alanine  (cytosol)
   Genes: bks:BBKW_1024
2. Pyruvate:2-Oxobutanoate Acetaldehydetransferase (Decarboxylating), EC 2.2.1.6
   Pyruvate + H+ + 2-Oxobutyrate <-> 2-Aceto-2-hydroxybutanoate + CO2  (cytosol)

superpathway of (Kdo)2-lipid A biosynthesis
1. D-Arabinose-5-Phosphate Aldose-Ketose-Isomerase, EC 5.3.1.13
   D-Ribulose5-phosphate <-> D-Arabinose5-phosphate  (cytosol)
   Genes: fnu:FN0903

Toluene degradation
1. 4-Methylmuconolactone lyase (decyclizing), EC 5.5.1.1, 5.5.1.7
   4-Methylmuconolactone -> H+ + 3-Methyl-cis,cis-muconate  (cytosol)
   Genes: rer:RER_54220
2. muconate cycloisomerase, EC 5.5.1.1
   3-Methyl-cis,cis-muconate + H+ <-> 3-Methylmuconolactone  (cytosol)
   Genes: rer:RER_54220

Fluorobenzoate degradation
1. 4-fluoromuconolactone lyase (decyclizing), EC 5.5.1.1
   4-Fluoromuconolactone -> 3-Fluoro-cis,cis-muconate + H+  (cytosol)
   Genes: rer:RER_54220

Chlorocyclohexane and chlorobenzene degradation
1. rxn03691, EC 5.5.1.1
   3-Chloro-cis,cis-muconate + H+ <-> Protoanemonin + Cl- + CO2  (cytosol)
   Genes: rer:RER_54220

Biosynthesis of ansamycins
1. 1-deoxy-1-imino-D-erythrose 4-phosphate synthase, EC 2.2.1.1
   Aminofructose 6-phosphate + ribose-5-phosphate <-> Iminoerythrose 4-phosphate + Sedoheptulose7-phosphate  (cytosol)
   Genes: fhw:RN87_10165 or fhw:RN87_10160

Carbon fixation in photosynthetic organisms
1. Transketolase, Putative, EC 2.2.1.1
   D-fructose-6-phosphate + Glyceraldehyde3-phosphate <-> D-Erythrose4-phosphate + D-Xylulose5-phosphate  (cytosol)
   Genes: fhw:RN87_10165 or fhw:RN87_10160
2. Sedoheptulose 1,7-Bisphosphate D-Glyceraldehyde-3-Phosphate-Lyase, EC 4.1.2.-, 4.1.2.13
   Glycerone-phosphate + D-Erythrose4-phosphate <-> Sedoheptulose 1,7-bisphosphate  (cytosol)
   Genes: fnu:FN0322

C5-Branched dibasic acid metabolism
1. L-threo-3-Methylaspartate carboxy-aminomethylmutase, EC 5.4.99.1
   L-threo-3-Methylaspartate <-> L-Glutamate  (cytosol)
   Genes: fnu:FN1855 or fnu:FN1853

glycerol degradation V
1. Phosphoenolpyruvate:glycerone phosphotransferase, EC 2.7.1.121
   Glycerone + Phosphoenolpyruvate -> Pyruvate + Glycerone-phosphate  (cytosol)
   Genes: aja:AJAP_06325 or fnt:HMPREF0405_01389 or fnu:FN1840 or serm:CLM71_17180 or cug:C1N91_08300 or fnu:FN1841

Phenylpropanoid biosynthesis
1. S-Adenosyl-L-Methionine:Caffeoyl-Coa 3-O-Methyltransferase, EC 2.1.1.104
   5-Hydroxyferuloyl-CoA + S-Adenosyl-L-methionine <-> Sinapoyl-CoA + S-Adenosyl-homocysteine + H+  (cytosol)
   Genes: fnu:FN0314

superpathway of seleno-compound metabolism
1. O3-Acetyl-L-serine acetate-lyase (adding hydrogen sulfide), EC 2.5.1.47
   O-Acetyl-L-serine + Selenide <-> Selenocysteine + Acetate  (cytosol)
   Genes: fnu:FN1055 or fnu:FN1220

citrate lyase activation
1. Atp:3'-Dephospho-Coa 5-Triphosphoribosyltransferase, EC 2.4.2.52, 2.7.8.25
   Dephospho-CoA + ATP <-> 2'-(5''-triphosphoribosyl)-3'-dephospho-CoA + Adenine  (cytosol)
   Genes: cso:CLS_26930 or fnu:FN1377 or auh:AWM75_07060

Phosphonate and phosphinate metabolism
1. (2-Aminoethyl)phosphonate:pyruvate aminotransferase, EC 2.6.1.37
   Ciliatine + Pyruvate <-> Phosphonoacetaldehyde + L-Alanine  (cytosol)
   Genes: bmeg:BG04_3080

Biosynthesis of unsaturated fatty acids
1. rxn07573, EC 1.1.1.-
   3-Oxostearoyl-CoA + NADPH + H+ <-> 3-Hydroxystearoyl-CoA + NADP  (cytosol)
   Genes: fnu:FN0494 or asac:ATHSA_1478 or pgm:PGRAT_01330

Sphingolipid metabolism
1. UDPglucose:N-acylsphingosine D-glucosyltransferase, EC 2.4.1.80
   Ceramide + UDP-glucose <-> Glucocerebroside + UDP  (cytosol)
   Genes: fnu:FN1845
2. Sulfatide sulfohydrolase, EC 3.1.6.1, 3.1.6.8
   Sulfatide + H2O <-> Cerebroside + Sulfate + H+  (cytosol)
   Genes: vir:X953_15095

D-Alanine metabolism
1. ALAR, EC 5.1.1.1
   L-Alanine <-> D-Alanine  (cytosol)
   Genes: fnu:FN0406 or fnu:FN0491
2. ALAALAr, EC 6.3.2.4
   2 D-Alanine + ATP -> ADP + Phosphate + H+ + Ala-Ala  (cytosol)
   Genes: fnu:FN1454

Steroid hormone biosynthesis
1. Estrone 3-sulfate sulfohydrolase, EC 3.1.6.1, 3.1.6.2
   Estrone 3-sulfate + H2O -> Estrone + Sulfate + H+  (cytosol)
   Genes: vir:X953_15095

Fatty acid elongation
1. Acetyl-Coa C-Acyltransferase, Putative / 3-Ketoacyl-Coa Thiolase, Putative, EC 2.3.1.16, 2.3.1.9
   Acetyl-CoA + Butyryl-CoA <-> 3-Oxohexanoyl-CoA + CoA  (cytosol)
   Genes: fnu:FN0495

acetyl-CoA fermentation to butanoate II
1. (S)-3-Hydroxybutanoyl-CoA:NADP+ oxidoreductase, EC 1.1.1.157, 1.1.1.36
   3-Hydroxybutanoyl-CoA + NADP <-> NADPH + H+ + Acetoacetyl-CoA  (cytosol)
   Genes: fnu:FN1019

N-Glycan biosynthesis
1. GDPmannose:dolichyl-phosphate O-beta-D-mannosyltransferase, EC 2.4.1.83
   GDP-mannose + Dolichyl phosphate + H+ <-> Dolichyl phosphate D-mannose + GDP  (cytosol)
   Genes: fnu:FN1094

Butirosin and neomycin biosynthesis
1. FMNH2:NAD+ oxidoreductase, EC 1.5.1.-, 1.5.1.29, 1.5.1.39
   NAD + FMNH2 <-> NADH + FMN + H+  (cytosol)
   Genes: mpi:Mpet_2012 or dho:Dia5BBH33_16730
2. FMN reductase, EC 1.5.1.-, 1.5.1.29, 1.5.1.38
   NADPH + FMN + H+ <-> NADP + FMNH2  (cytosol)
   Genes: mpi:Mpet_2012 or dho:Dia5BBH33_16730

Steroid biosynthesis
1. R07481, EC 2.1.1.41
   Cycloartenol + S-Adenosyl-L-methionine <-> 24-Methylenecycloartanol + S-Adenosyl-homocysteine + H+  (cytosol)
   Genes: aev:EI546_13790
2. S-Adenosyl-L-Methionine:Zymosterol C-Methyltransferase, EC 2.1.1.41
   Zymosterol + S-Adenosyl-L-methionine -> Fecosterol + S-Adenosyl-homocysteine + H+  (cytosol)
   Genes: aev:EI546_13790

Penicillin and cephalosporin biosynthesis
1. Cephalosporin-C acetylhdrolase, EC 3.1.1.41
   Cephalosporin C + H2O <-> Deacetylcephalosporin C + Acetate + H+  (cytosol)
   Genes: bae:BATR1942_20230

Cyanoamino acid metabolism
1. (5-Glutamyl)-peptide:amino-acid 5-glutamyltransferase, EC 2.3.2.2
   L-3-Cyanoalanine + L-Glutamate <-> gamma-Glutamyl-beta-cyanoalanine + H2O  (cytosol)
   Genes: fnu:FN0941

nitrate reduction II (assimilatory)
1. Ferredoxin-Nitrite Reductase, EC 1.7.7.1
   6 Oxidized-ferredoxins + 2 H2O + NH3 <-> 6 Reduced-ferredoxins + 7 H+ + Nitrite  (cytosol)

pyrimidine deoxyribonucleotides de novo biosynthesis II
1. RXN0-723
   Reduced-flavodoxins + CTP + 2 H+ <-> Oxidized-flavodoxins + H2O + dCTP  (cytosol)

iron reduction and absorption
1. RXN-9458.ce
   2 Fe2+ [extracellular] <-> 2 Fe2+ [cytosol]

hydrogen production I
1. bifurcating [FeFe] hydrogenase, EC 1.12.1.4
   NAD + 2 H2 + 2 Oxidized-ferredoxins <-> NADH + 3 H+ + 2 Reduced-ferredoxins  (cytosol)

nitrogen fixation II (flavodoxin)
1. rxn46323_c, EC 1.19.6.1
   16 H2O + 16 ATP + N2 + 4 Reduced-flavodoxins <-> 16 ADP + 16 Phosphate + 2 NH3 + 6 H+ + H2 + 4 Oxidized-flavodoxins  (cytosol)

nitrite-dependent anaerobic methane oxidation
1. R09996
   2 NO <-> O2 + N2  (cytosol)

L-lysine fermentation to acetate and butanoate
1. R125-RXN, EC 2.3.1.247
   Acetyl-CoA + (S)-5-Amino-3-oxohexanoate <-> Acetoacetate + 3-Aminobutanoyl-CoA  (cytosol)

pyoverdine I biosynthesis
1. rxn42091_c
   2 N5-formyl-N5-hydroxy-L-ornithine + 11 ATP + L-Glutamate + L-Lysine + L-Arginine + 2 L-Serine + L-Tyrosine + 2 L-Threonine + L-2,4-Diaminobutyrate <-> ferribactin + H2O + 11 PPi + 11 AMP + 22 H+  (cytosol)
2. RXN-11126
   2 N5-formyl-N5-hydroxy-L-ornithine + L-Glutamate + L-Lysine + L-Arginine + 2 L-Serine + L-Tyrosine + 2 L-Threonine + L-2,4-Diaminobutyrate <-> ferribactin + 12 H2O  (cytosol)

nitrate reduction I (denitrification)
1. Trans-Rxn0-239.Cp
   Nitrate [extracellular] + Nitrite [extracellular] <-> Nitrite [cytosol] + Nitrate [cytosol]

superpathway of phospholipid biosynthesis I (bacteria)
1. Acyl-Coa:Sn-Glycerol-3-Phosphate 1-O-Acyltransferase, EC 2.3.1.15
   Glycerol-3-phosphate + strcoa <-> CoA + 1-octadecanoyl-sn-glycerol 3-phosphate  (cytosol)

4-aminophenol degradation
1. benzene-1,4-diol synthase, EC 3.5.4.-
   H2O + H+ + p-Aminophenol <-> NH3 + Quinol  (cytosol)

archaetidylserine and archaetidylethanolamine biosynthesis
1. rxn45744_c
   (2S)-2,3-bis{[(3R,7R,11R)-3,7,11,15-tetramethylhexadecyl]oxy}propyl phosphate + 16 Oxidized-ferredoxins <-> 2,3-Bis-O-(geranylgeranyl)glycerol 1-phosphate + 16 H+ + 16 Reduced-ferredoxins  (cytosol)
2. rxn46348_c, EC 1.3.1.101
   8 NAD(P)+ + (2S)-2,3-bis{[(3R,7R,11R)-3,7,11,15-tetramethylhexadecyl]oxy}propyl phosphate <-> 8 H+ + 2,3-Bis-O-(geranylgeranyl)glycerol 1-phosphate + 8 NADH-P-OR-NOP  (cytosol)